MM130.1 (migp11/consistency-analysis): L-fucose utilization
Organism: an organism or community that the file does not name
4 reactions and 1 gene.

1. Propane-1,2-diol:NAD+ oxidoreductase, EC 1.1.1.77
   1,2-Propanediol + NAD <-> NADH + L-Lactaldehyde + H+  (cytosol)
   Genes: GENE

2. L-Fuculose-1-phosphate lactaldehyde-lyase, EC 4.1.2.17
   L-Fuculose1-phosphate <-> L-Lactaldehyde + Glycerone-phosphate  (cytosol)
   Genes: GENE

3. L-Fucose ketol-isomerase, EC 5.3.1.25
   L-Fucose <-> L-Fuculose  (cytosol)
   Genes: GENE

4. ATP:L-fuculose 1-phosphotransferase, EC 2.7.1.51
   L-Fuculose + ATP <-> L-Fuculose1-phosphate + ADP  (cytosol)
   Genes: GENE